One subsystem of GCA_000011065.1 (dienerlab/2026_strain_course), a genome-scale metabolic model of an organism or community that the file does not name: 4 reactions and 4 genes.

reaction | equation | compartment | EC | gene rule | PMID
UDP-3-O-[(3R)-3-hydroxymyristoyl]-N-acetylglucosamine amidohydrolase | H2O + UDP-3-O-(beta-hydroxymyristoyl)-N-acetylglucosamine ⇌ Acetate + UDP-3-O-(beta-hydroxymyristoyl)-D-glucosamine | cytosol | 3.5.1.108 | AE015928_1_4315 | -
(3R)-3-hydroxymyristoyl-[acyl-carrier protein]:UDP-3-O-[(3R)-3-hydroxymyristoyl]-alpha-D-glucosamine N-acetyltransferase | UDP-3-O-(beta-hydroxymyristoyl)-D-glucosamine + HMA → H+ + UDP-2,3-bis(3-hydroxytetradecanoyl)glucosamine + ACP | cytosol | 2.3.1.191 | AE015928_1_4316 | -
UDP-2,3-bis[(3R)-3-hydroxymyristoyl]-alpha-D-glucosamine 2,3-bis[(3R)-3-hydroxymyristoyl]-beta-D-glucosaminyl 1-phosphate phosphohydrolase | H2O + UDP-2,3-bis(3-hydroxytetradecanoyl)glucosamine → 2 H+ + UMP + Lipid X | cytosol | 3.6.1.54 | AE015928_1_3790 | -
ATP:2,3,2',3'-tetrakis(3-hydroxytetradecanoyl)-D-glucosaminyl-beta-D-1,6-glucosaminyl-alpha-phosphate 4-O'-phosphotransferase | ATP + Lipid A disaccharide → H+ + ADP + Lipid IV(A) | cytosol | 2.7.1.130 | AE015928_1_1928 | -

Genes: AE015928_1_3790, AE015928_1_4315, AE015928_1_1928, AE015928_1_4316

Subsystem: lipid IVA biosynthesis (P. putida)